aromatic biogenic amine degradation (bacteria) in an organism or community that the file does not name
Subsystem of GCA_900637515.1 (dienerlab/2026_strain_course), a genome-scale metabolic model of an organism or community that the file does not name. It holds 42 reactions and 2 genes.

- H2O + NADP + 2,5-Dioxopentanoate <=> 2 H+ + NADPH + 2-Oxoglutarate in the cytosol. 2,5-dioxopentanoate:NADP+ 5-oxidoreductase (EC 1.2.1.3), encoded by LR134375_1_1434. KEGG R00264; MetaNetX MNXR106443.
- H2O + NAD + Acetaldehyde => 2 H+ + NADH + Acetate in the cytosol. Acetaldehyde:NAD+ oxidoreductase (EC 1.2.1.3), encoded by LR134375_1_1434. KEGG R00710; MetaNetX MNXR95749.
- 2 H+ + NADH + beta-Alanine <=> H2O + NAD + 3-Aminopropanal in the cytosol. 3-aminopropanal:NAD+ oxidoreductase (EC 1.2.1.3), encoded by LR134375_1_1434. KEGG R00904; MetaNetX MNXR95748.
- H2O + NAD + D-Glyceraldehyde => 2 H+ + NADH + Glycerate in the cytosol. D-Glyceraldehyde:NAD+ oxidoreductase (EC 1.2.1.3), encoded by LR134375_1_1434. KEGG R01752; MetaNetX MNXR100310.
- H2O + NADP + 4-Aminobutanal => 2 H+ + NADPH + GABA in the cytosol. 4-Aminobutyraldehyde:NAD+ oxidoreductase (EC 1.2.1.3), encoded by LR134375_1_1434. KEGG R01986; MetaNetX MNXR94991.
- H2O + O2 + Tryptamine => H2O2 + NH3 + Indoleacetaldehyde in the cytosol. Tryptamine:oxygen oxidoreductase(deaminating)(flavin-containing) (EC 1.4.3.4), encoded by LR134375_1_23. KEGG R02173; MetaNetX MNXR104952.
- H2O + NAD + Indoleacetaldehyde <=> 2 H+ + NADH + Indoleacetate in the cytosol. Indole-3-acetaldehyde:NAD+ oxidoreductase (EC 1.2.1.3), encoded by LR134375_1_1434. KEGG R02678; MetaNetX MNXR95744.
- H2O + O2 + Tyramine => H2O2 + NH3 + 4-Hydroxyphenylacetaldehyde in the cytosol. Tyramine:oxygen oxidoreductase(deaminating)(flavin-containing) (EC 1.4.3.4), encoded by LR134375_1_23. KEGG R02382; MetaNetX MNXR104996.
- H2O + NAD + 4-Hydroxyphenylacetaldehyde <=> 2 H+ + NADH + 4-Hydroxyphenylacetate in the cytosol. 4-Hydroxyphenylacetaldehyde:NAD+ oxidoreductase (EC 1.2.1.29), encoded by LR134375_1_1434. MetaNetX MNXR95004.
- H2O + O2 + Aminoacetone => H2O2 + NH3 + 2-Oxopropanal in the cytosol. Aminoacetone:oxygen oxidoreductase(deaminating)(flavin-containing) (EC 1.4.3.4), encoded by LR134375_1_23. KEGG R02529; MetaNetX MNXR95149.
- H2O + O2 + Arterenol => H2O2 + NH3 + 3,4-Dihydroxymandelaldehyde in the cytosol. 4-[(1R)-2-Amino-1-hydroxyethyl]-1,2-benzenediol:oxygen oxidoreductase(deaminating)(flavin-containing) (EC 1.4.3.4), encoded by LR134375_1_23. KEGG R02532; MetaNetX MNXR94988.
- H2O + NAD + 3,4-Dihydroxymandelaldehyde <=> 2 H+ + NADH + Dihydroxymandelic acid in the cytosol. 3,4-Dihydroxymandelaldehyde:NAD+ oxidoreductase (EC 1.2.1.3), encoded by LR134375_1_1434. KEGG R04882; MetaNetX MNXR109188.
- H2O + NAD + 4-Aminobutanal => 2 H+ + NADH + GABA in the cytosol. 4-aminobutanal:NAD+ 1-oxidoreductase (EC 1.2.1.3), encoded by LR134375_1_1434. KEGG R02549; MetaNetX MNXR95191.
- H2O + O2 + Phenethylamine => H2O2 + NH3 + alpha-Tolualdehyde in the cytosol. Phenethylamine:oxygen oxidoreductase (deaminating) (EC 1.4.3.4), encoded by LR134375_1_23. KEGG R02613; MetaNetX MNXR102461.
- H2O + O2 + Serotonin => H2O2 + NH3 + 5-Hydroxyindoleacetaldehyde in the cytosol. 5-Hydroxytryptamine:oxygen oxidoreductase(deaminating)(flavin-containing) (EC 1.4.3.4), encoded by LR134375_1_23. KEGG R02908; MetaNetX MNXR95082.
- H2O + NAD + 5-Hydroxyindoleacetaldehyde <=> 2 H+ + NADH + 5-Hydroxyindoleacetate in the cytosol. 5-Hydroxyindoleacetaldehyde:NAD+ oxidoreductase (EC 1.2.1.3), encoded by LR134375_1_1434. KEGG R04903; MetaNetX MNXR109205.
- H2O + O2 + L-Adrenaline => H2O2 + 3,4-Dihydroxymandelaldehyde + Methanamine in the cytosol. 4-[(1R)-1-Hydroxy-2-(methylamino)ethyl]-1,2-benzenediol:oxygen oxidoreductase(deaminating)(flavin-containing) (EC 1.4.3.4), encoded by LR134375_1_23. KEGG R02919; MetaNetX MNXR107825.
- H2O + NAD + 2-Propyn-1-al <=> 2 H+ + NADH + Propynoate in the cytosol. 2-Propyn-1-al:NAD+ oxidoreductase (EC 1.2.1.3), encoded by LR134375_1_1434. KEGG R02940; MetaNetX MNXR107839.
- 2 H2O + NAD + Glucurone => 3 H+ + NADH + D-Glucarate in the cytosol. D-Glucuronolactone:NAD+ oxidoreductase (EC 1.2.1.3), encoded by LR134375_1_1434. KEGG R02957; MetaNetX MNXR95753.
- H2O + NAD + 4-Trimethylammoniobutanal <=> 2 H+ + NADH + gamma-butyrobetaine in the cytosol. 4-Trimethylammoniobutanal:NAD+ 1-oxidoreductase (EC 1.2.1.3), encoded by LR134375_1_1434. KEGG R03283; MetaNetX MNXR108074.
- H2O + NAD + 3-Oxo-2-methylpropanoate <=> 2 H+ + NADH + Methylmalonate in the cytosol. (S)-Methylmalonate semialdehyde:NAD+ oxidoreductase (EC 1.2.1.3), encoded by LR134375_1_1434.
- H2O + O2 + N-Acetylputrescine => H2O2 + NH3 + N4-Acetylaminobutanal in the cytosol. N-Acetylputrescine:oxygen oxidoreductase(deaminating)(flavin-containing) (EC 1.4.3.4), encoded by LR134375_1_23. KEGG R04025; MetaNetX MNXR95900.
- H2O + NAD + N4-Acetylaminobutanal <=> 2 H+ + NADH + 4-Acetamidobutanoate in the cytosol. N4-Acetylaminobutanal:NAD+ oxidoreductase (EC 1.2.1.3), encoded by LR134375_1_1434. KEGG R05050; MetaNetX MNXR101805.
- H2O + NAD + Imidazole acetaldehyde <=> 2 H+ + NADH + 4-Imidazoleacetate in the cytosol. Imidazole acetaldehyde:NAD+ oxidoreductase (EC 1.2.1.3), encoded by LR134375_1_1434. KEGG R04065; MetaNetX MNXR95745.
- H2O + O2 + Dopamine => H2O2 + NH3 + Protocatechuatealdehyde in the cytosol. 4-(2-Aminoethyl)-1,2-benzenediol:oxygen oxidoreductase(deaminating)(flavin-containing) (EC 1.4.3.4), encoded by LR134375_1_23. KEGG R04300; MetaNetX MNXR94989.
- H2O + NAD + Protocatechuatealdehyde <=> 2 H+ + NADH + Homoprotocatechuate in the cytosol. 3,4-Dihydroxyphenylacetaldehyde:NAD+ oxidoreductase (EC 1.2.1.3), encoded by LR134375_1_1434. KEGG R03300; MetaNetX MNXR94831.
- H2O + NAD + 3alpha,7alpha-Dihydroxy-5beta-cholestan-26-al <=> 2 H+ + NADH + 3alpha,7alpha-Dihydroxy-5beta-cholestanate in the cytosol. 3alpha,7alpha-Dihydroxy-5beta-cholestan-26-al:NAD+ oxidoreductase (EC 1.2.1.3), encoded by LR134375_1_1434. KEGG R04506; MetaNetX MNXR108934.
- H2O + O2 + 3-Methylhistamine => H2O2 + NH3 + Methylimidazoleacetaldehyde in the cytosol. N-Methylhistamine:oxygen oxidoreductase (deaminating) (copper-containing) (EC 1.4.3.4), encoded by LR134375_1_23. KEGG R04674; MetaNetX MNXR109037.
- H2O + O2 + 3-Methoxytyramine => H2O2 + NH3 + 3-Methoxy-4-hydroxyphenylacetaldehyde in the cytosol. 3-Methoxytyramine:oxygen oxidoreductase (deaminating) (copper-containing) (EC 1.4.3.4), encoded by LR134375_1_23. KEGG R04890; MetaNetX MNXR94931.
- H2O + O2 + L-Normetanephrine => H2O2 + NH3 + 3-Methoxy-4-hydroxyphenylglycolaldehyde in the cytosol. L-Normetanephrine:oxygen oxidoreductase (deaminating) (copper-containing) (EC 1.4.3.4), encoded by LR134375_1_23. KEGG R04893; MetaNetX MNXR109198.
- H2O + NAD + 3-Methoxy-4-hydroxyphenylglycolaldehyde <=> 2 H+ + NADH + Vanillylmandelic acid in the cytosol. 3-Methoxy-4-hydroxyphenylglycolaldehyde:NAD+ oxidoreductase (EC 1.2.1.3), encoded by LR134375_1_1434. KEGG R04891; MetaNetX MNXR109196.
- H2O + O2 + L-Metanephrine => H2O2 + Methanamine + 3-Methoxy-4-hydroxyphenylglycolaldehyde in the cytosol. L-Metanephrine:oxygen oxidoreductase (deaminating) (flavin-containing) (EC 1.4.3.4), encoded by LR134375_1_23. KEGG R04894; MetaNetX MNXR109199.
- O2 + 3-Hydroxykynurenamine => H2O2 + NH3 + Quinoline-4,8-diol in the cytosol. 3-Hydroxykynurenamine:oxygen oxidoreductase(deaminating)(flavin-containing) (EC 1.4.3.4), encoded by LR134375_1_23. KEGG R04907; MetaNetX MNXR94907.
- O2 + 5-Hydroxykynurenamine => H2O2 + NH3 + Quinoline-4,6-diol in the cytosol. 5-Hydroxykynurenamine:oxygen oxidoreductase(deaminating)(flavin-containing) (EC 1.4.3.4), encoded by LR134375_1_23.
- H2O + NAD + 2-Chloroethanal <=> 2 H+ + NADH + Chloroacetic acid in the cytosol. Chloroacetaldehyde:NAD+ oxidoreductase (EC 1.2.1.3), encoded by LR134375_1_1434. KEGG R05286; MetaNetX MNXR109457.
- H2O + NAD + Perillaldehyde <=> 2 H+ + NADH + Perillic acid in the cytosol. Aldehyde:NAD+ oxidoreductase (EC 1.2.1.3), encoded by LR134375_1_1434. KEGG R06366; MetaNetX MNXR110183.
- H2O + NAD + octanal <=> 2 H+ + NADH + octanoate in the cytosol. 1-octanal dehydrogenase (NAD+) (EC 1.2.1.3), encoded by LR134375_1_1434. MetaNetX MNXR95760.
- H2O + NAD + 1-Octanal <=> 2 H+ + NADH + octanoate in the cytosol. fatty aldehyde dehydrogenase (EC 1.2.1.3), encoded by LR134375_1_1434.
- H2O + O2 + Didemethylcitalopram => H2O2 + NH3 + Citalopram aldehyde in the cytosol. didemethylcitalopram:oxygen oxidoreductase(deaminating)(flavin-containing) (EC 1.4.3.4), encoded by LR134375_1_23. KEGG R08348; MetaNetX MNXR97217.
- H2O + O2 + Citalopram => H2O2 + Citalopram aldehyde + (CH3)2NH in the cytosol. Citalopram:oxygen oxidoreductase(deaminating)(flavin-containing) (EC 1.4.3.4), encoded by LR134375_1_23. KEGG R08346; MetaNetX MNXR111897.
- H2O + O2 + Demethylcitalopram => H2O2 + Methanamine + Citalopram aldehyde in the cytosol. Demethylcitalopram:oxygen oxidoreductase(deaminating)(flavin-containing) (EC 1.4.3.4), encoded by LR134375_1_23. KEGG R08347; MetaNetX MNXR111898.
- H2O + NAD + 3-Butyn-1-al <=> 2 H+ + NADH + 3-Butynoate in the cytosol. 3-Butyn-1-al:NAD+ oxidoreductase (EC 1.2.1.3), encoded by LR134375_1_1434.